One subsystem of KBase model GCF_000145035.1, a genome-scale metabolic model of Butyrivibrio proteoclasticus B316: 11 reactions and 9 genes.
The model file names no subsystems; reactions are grouped by the subsystem or pathway that their identifiers have in BiGG, VMH, KEGG or MetaCyc, so a group may be only a fragment of its pathway.

reaction | equation | compartment | EC | gene rule | PMID
ATP:D-xylulose 5-phosphotransferase | ATP + D-Lyxulose <-> ADP + H+ + D-Xylulose5-phosphate | cytosol | 2.7.1.17 | BPR_RS00910 | -
L-ribulose-5-phosphate 4-epimerase | L-ribulose-5-phosphate <-> D-Xylulose5-phosphate | cytosol | 5.1.3.4 | BPR_RS14265 | -
ATP:D-ribulose 5-phosphotransferase | ATP + D-Ribulose <-> ADP + H+ + D-Ribulose5-phosphate | cytosol | 2.7.1.16, 2.7.1.47 | BPR_RS14270 | -
D-Galacturonate aldose-ketose-isomerase | D-Galacturonate <-> D-Tagaturonate | cytosol | 5.3.1.12 | BPR_RS03560 and BPR_RS08085 | -
D-Altronate:NAD+ 3-oxidoreductase | NAD + D-Altronate <-> NADH + H+ + D-Tagaturonate | cytosol | 1.1.1.58 | BPR_RS06495 | -
ATP:L-ribulose 5-phosphotransferase | ATP + L-Ribulose <-> ADP + H+ + L-ribulose-5-phosphate | cytosol | 2.7.1.16 | BPR_RS14270 | -
ATP:L-xylulose 1-phosphotransferase | ATP + L-Lyxulose <-> ADP + H+ + L-Xylulose 1-phosphate | cytosol | 2.7.1.5 | BPR_RS09010 | -
D-Mannonate:NAD+ 5-oxidoreductase | NAD + D-Mannonate <-> NADH + H+ + D-Fructuronate | cytosol | 1.1.1.57 | BPR_RS03535 | -
D-glucuronate aldose-ketose-isomerase | Glucuronate <-> D-Fructuronate | cytosol | 5.3.1.12 | BPR_RS03560 and BPR_RS08085 | -
D-mannonate hydro-lyase | D-Mannonate -> H2O + 2-keto-3-deoxygluconate | cytosol | 4.2.1.8 | BPR_RS03530 | -
2,5-dioxopentanoate:NADP+ 5-oxidoreductase | H2O + NADP + 2,5-Dioxopentanoate -> NADPH + 2-Oxoglutarate + 2 H+ | cytosol | 1.2.1.26, 1.2.1.3 | - | -

Genes: BPR_RS00910, BPR_RS14265, BPR_RS14270, BPR_RS03560, BPR_RS08085, BPR_RS06495, BPR_RS09010, BPR_RS03535, BPR_RS03530

Subsystem: Pentose and glucuronate interconversions